A KEGG organism pathway
Organism: Chenopodium album (lamb's quarters)
Derived from the reference map by orthology, which does not show that the pathway is active here.
Only part of this genome's gene assignments is listed here. (part 1 of 5)

Reaction sequence 1
(1) Gibberellin A12 <=> Gibberellin A15 open lactone. Gibberellin A12 + 2-Oxoglutarate + Oxygen <=> Gibberellin A15 open lactone + Succinate + CO2 (R06322, EC 1.14.11.12). Catalysed by gibberellin-44 dioxygenase: LOC145564479 (145564479), LOC145576072 (145576072), LOC145585244 (145585244), LOC145585666 (145585666), LOC145605104 (145605104), LOC145608114 (145608114), LOC145615021 (145615021), LOC145626422 (145626422), LOC145638513 (145638513), LOC145640489 (145640489).
(2) Gibberellin A15 open lactone <=> Gibberellin A24. Gibberellin A15 open lactone + 2-Oxoglutarate + Oxygen <=> Gibberellin A24 + Succinate + CO2 + H2O (R06323, EC 1.14.11.12). Catalysed by gibberellin-44 dioxygenase: LOC145564479, LOC145576072, LOC145585244, LOC145585666, LOC145605104, LOC145608114, LOC145615021, LOC145626422, LOC145638513, LOC145640489.
(3) Gibberellin A24 <=> Gibberellin A9. Gibberellin A24 <=> Gibberellin A9 + CO2 (R06326, EC 1.14.11.12). Catalysed by gibberellin-44 dioxygenase: LOC145564479, LOC145576072, LOC145585244, LOC145585666, LOC145605104, LOC145608114, LOC145615021, LOC145626422, LOC145638513, LOC145640489.
(4) Gibberellin A9 <=> Gibberellin A4. Gibberellin A9 + 2-Oxoglutarate + Oxygen <=> Gibberellin A4 + Succinate + CO2 (R06336, EC 1.14.11.15). Catalysed by gibberellin 3beta-dioxygenase: LOC145560103 (145560103), LOC145587997 (145587997), LOC145594275 (145594275), LOC145594425 (145594425), LOC145620629 (145620629), LOC145632985 (145632985), LOC145642571 (145642571), LOC145642793 (145642793).
(5) New starting compound: Gibberellin A53 <=> Gibberellin A44 diacid. Gibberellin A53 + 2-Oxoglutarate + Oxygen <=> Gibberellin A44 diacid + Succinate + CO2 (R05097, EC 1.14.11.12). Catalysed by gibberellin-44 dioxygenase: LOC145564479, LOC145576072, LOC145585244, LOC145585666, LOC145605104, LOC145608114, LOC145615021, LOC145626422, LOC145638513, LOC145640489.
(6) Gibberellin A44 diacid <=> Gibberellin A19. Gibberellin A44 diacid + 2-Oxoglutarate + Oxygen <=> Gibberellin A19 + Succinate + CO2 + H2O (R03806, EC 1.14.11.12). Catalysed by gibberellin-44 dioxygenase: LOC145564479, LOC145576072, LOC145585244, LOC145585666, LOC145605104, LOC145608114, LOC145615021, LOC145626422, LOC145638513, LOC145640489.
(7) Gibberellin A19 <=> Gibberellin A20. Gibberellin A19 + 2 2-Oxoglutarate + 2 Oxygen <=> Gibberellin A20 + 3 CO2 + 2 Succinate + H2O (R03807, EC 1.14.11.12). Catalysed by gibberellin-44 dioxygenase: LOC145564479, LOC145576072, LOC145585244, LOC145585666, LOC145605104, LOC145608114, LOC145615021, LOC145626422, LOC145638513, LOC145640489.
(8) Gibberellin A20 <=> Gibberellin A1. Gibberellin A20 + 2-Oxoglutarate + Oxygen <=> Gibberellin A1 + Succinate + CO2 (R03009, EC 1.14.11.15). Catalysed by gibberellin 3beta-dioxygenase: LOC145560103, LOC145587997, LOC145594275, LOC145594425, LOC145620629, LOC145632985, LOC145642571, LOC145642793.

Reaction sequence 2 (genes listed for only part of it)
(1) L-Phenylalanine <=> trans-Cinnamate. L-Phenylalanine <=> trans-Cinnamate + Ammonia (R00697, EC 4.3.1.24). Catalysed by phenylalanine ammonia-lyase: LOC145570515 (145570515), LOC145618597 (145618597), LOC145623902 (145623902).
(2) trans-Cinnamate <=> 4-Coumarate. trans-Cinnamate + [Reduced NADPH---hemoprotein reductase] + Oxygen <=> 4-Coumarate + [Oxidized NADPH---hemoprotein reductase] + H2O (R02253, EC 1.14.14.91). Catalysed by trans-cinnamate 4-monooxygenase: LOC145569953 (145569953), LOC145593138 (145593138), LOC145595075 (145595075), LOC145616359 (145616359), LOC145624474 (145624474).
(3) 4-Coumarate <=> p-Coumaroyl-CoA. Reaction R01616.
(4) p-Coumaroyl-CoA <=> Naringenin chalcone. p-Coumaroyl-CoA + 3 Malonyl-CoA <=> Naringenin chalcone + 4 CoA + 3 CO2 (R01613, EC 2.3.1.74). Catalysed by chalcone synthase: LOC145555663 (145555663), LOC145559351 (145559351), LOC145559352 (145559352), LOC145563956 (145563956), LOC145563957 (145563957), LOC145564048 (145564048), LOC145565230 (145565230), LOC145565343 (145565343), LOC145566294 (145566294), LOC145576101 (145576101), LOC145576297 (145576297), LOC145576397 (145576397), LOC145581471 (145581471), LOC145584718 (145584718), LOC145585604 (145585604), LOC145587337 (145587337), LOC145587342 (145587342), LOC145595644 (145595644), LOC145600145 (145600145), LOC145600687 (145600687), LOC145600854 (145600854), LOC145600948 (145600948), LOC145601490 (145601490), LOC145602340 (145602340), LOC145603147 (145603147), LOC145613420 (145613420), LOC145620694 (145620694), LOC145620792 (145620792), LOC145628577 (145628577), LOC145634709 (145634709), LOC145638456 (145638456), LOC145642878 (145642878).
(5) Naringenin chalcone <=> Naringenin. Naringenin <=> Naringenin chalcone (R02446, EC 5.5.1.6). Catalysed by chalcone isomerase: LOC145576843 (145576843), LOC145576844 (145576844), LOC145584727 (145584727), LOC145595660 (145595660), LOC145604592 (145604592), LOC145605066 (145605066), LOC145627298 (145627298), LOC145629354 (145629354), LOC145641608 (145641608).

Reaction sequence 3
(1) Lycopene <=> gamma-Carotene (R05341, EC 5.5.1.19). Catalysed by lycopene beta-cyclase: LOC145583274 (145583274), LOC145607975 (145607975), LOC145632302 (145632302).
(2) gamma-Carotene <=> beta-Carotene (R03824, EC 5.5.1.19). Catalysed by lycopene beta-cyclase: LOC145583274, LOC145607975, LOC145632302.
(3) beta-Carotene => beta-Cryptoxanthin. beta-Carotene + 2 Reduced ferredoxin + H+ + Oxygen <=> beta-Cryptoxanthin + 2 Oxidized ferredoxin + H2O (R07558, EC 1.14.15.24). Catalysed by beta-carotene 3-hydroxylase: LOC145562756 (145562756), LOC145606789 (145606789), LOC145631544 (145631544).
(4) beta-Cryptoxanthin => Zeaxanthin. beta-Cryptoxanthin + 2 Reduced ferredoxin + H+ + Oxygen <=> Zeaxanthin + 2 Oxidized ferredoxin + H2O (R07559, EC 1.14.15.24). Catalysed by beta-carotene 3-hydroxylase: LOC145562756, LOC145606789, LOC145631544.

Reaction sequence 4
(1) Dimethylallyl diphosphate + Isopentenyl diphosphate <=> Geranyl diphosphate. Dimethylallyl diphosphate + Isopentenyl diphosphate <=> Diphosphate + Geranyl diphosphate (R01658, EC 2.5.1.1). Catalysed by farnesyl diphosphate synthase: LOC145576992 (145576992), LOC145605735 (145605735), LOC145629486 (145629486); geranylgeranyl diphosphate synthase, type II: LOC145559120 (145559120), LOC145559465 (145559465), LOC145562191 (145562191), LOC145563484 (145563484), LOC145588380 (145588380), LOC145600240 (145600240), LOC145620371 (145620371), LOC145623809 (145623809).
(2) Geranyl diphosphate + Isopentenyl diphosphate <=> trans,trans-Farnesyl diphosphate. Geranyl diphosphate + Isopentenyl diphosphate <=> Diphosphate + trans,trans-Farnesyl diphosphate (R02003, EC 2.5.1.10). Catalysed by farnesyl diphosphate synthase: LOC145576992, LOC145605735, LOC145629486; geranylgeranyl diphosphate synthase, type II: LOC145559120, LOC145559465, LOC145562191, LOC145563484, LOC145588380, LOC145600240, LOC145620371, LOC145623809.
(3) trans,trans-Farnesyl diphosphate + Isopentenyl diphosphate <=> Geranylgeranyl diphosphate. trans,trans-Farnesyl diphosphate + Isopentenyl diphosphate <=> Diphosphate + Geranylgeranyl diphosphate (R02061, EC 2.5.1.29). Catalysed by geranylgeranyl diphosphate synthase, type II: LOC145559120, LOC145559465, LOC145562191, LOC145563484, LOC145588380, LOC145600240, LOC145620371, LOC145623809.

Reaction sequence 5
(1) UDP-glucose <=> UDP-glucuronate. UDP-glucose + H2O + 2 NAD+ <=> UDP-glucuronate + 2 NADH + 2 H+ (R00286, EC 1.1.1.22). Catalysed by UDPglucose 6-dehydrogenase: LOC145559054 (145559054), LOC145559536 (145559536), LOC145562235 (145562235), LOC145568490 (145568490), LOC145576707 (145576707), LOC145586227 (145586227), LOC145588544 (145588544), LOC145593600 (145593600), LOC145597704 (145597704), LOC145601466 (145601466), LOC145619593 (145619593), LOC145619594 (145619594), LOC145621064 (145621064), LOC145621113 (145621113), LOC145621173 (145621173), LOC145621194 (145621194), LOC145621195 (145621195), LOC145641763 (145641763).
(2) UDP-glucuronate <=> UDP-D-xylose. UDP-glucuronate <=> UDP-D-xylose + CO2 (R01384, EC 4.1.1.35). Catalysed by UDP-apiose/xylose synthase: LOC145558593 (145558593), LOC145589611 (145589611), LOC145619131 (145619131).
(3) UDP-D-xylose <=> UDP-L-arabinose. UDP-L-arabinose <=> UDP-D-xylose (R01473, EC 5.1.3.5). Catalysed by UDP-arabinose 4-epimerase: LOC145567565 (145567565), LOC145596620 (145596620), LOC145597409 (145597409).

Reaction sequence 6
(1) UDP-glucose <=> UDP-4-dehydro-6-deoxy-D-glucose. UDP-glucose <=> UDP-4-dehydro-6-deoxy-D-glucose + H2O (R00293, EC 4.2.1.76). Catalysed by UDP-glucose 4,6-dehydratase: LOC145574769 (145574769), LOC145603714 (145603714), LOC145629179 (145629179).
(2) UDP-4-dehydro-6-deoxy-D-glucose <=> UDP-4-keto-rhamnose (R08704, EC 1.1.1.-, 5.1.3.-). Catalysed by 3,5-epimerase/4-reductase: LOC145567690 (145567690), LOC145595543 (145595543), LOC145597638 (145597638).
(3) UDP-4-keto-rhamnose <=> UDP-L-rhamnose. UDP-4-keto-rhamnose + NADPH + H+ <=> UDP-L-rhamnose + NADP+ (R08705, EC 1.1.1.-). Catalysed by 3,5-epimerase/4-reductase: LOC145567690, LOC145595543, LOC145597638.

Reaction sequence 7 (genes listed for only part of it)
(1) alpha-D-Glucose <=> alpha-D-Glucose 6-phosphate. ATP + alpha-D-Glucose <=> ADP + alpha-D-Glucose 6-phosphate (R01786, EC 2.7.1.1). Catalysed by hexokinase: LOC145558646 (145558646), LOC145558647 (145558647), LOC145560015 (145560015), LOC145575915 (145575915), LOC145579905 (145579905), LOC145587937 (145587937), LOC145587938 (145587938), LOC145588941 (145588941), LOC145590871 (145590871), LOC145603653 (145603653), LOC145610174 (145610174), LOC145614147 (145614147), LOC145619058 (145619058), LOC145620373 (145620373), LOC145621226 (145621226), LOC145628476 (145628476), LOC145635532 (145635532), LOC145640922 (145640922).
(2) alpha-D-Glucose 6-phosphate <=> D-Glucose 1-phosphate. D-Glucose 1-phosphate <=> alpha-D-Glucose 6-phosphate (R00959, EC 5.4.2.2). Catalysed by phosphoglucomutase: LOC145556783 (145556783), LOC145562356 (145562356), LOC145562829 (145562829), LOC145601049 (145601049), LOC145607875 (145607875), LOC145631472 (145631472).
(3) D-Glucose 1-phosphate <=> UDP-glucose. Reaction R00289.

Reaction sequence 8 (genes listed for only part of it)
(1) Nitrate <=> Nitrite. Nitrite + NAD+ + H2O <=> Nitrate + NADH + H+ (R00794, EC 1.7.1.1, 1.7.1.2). Catalysed by nitrate reductase (NAD(P)H): LOC145586970 (145586970), LOC145614665 (145614665), LOC145639794 (145639794). Alternatively: Nitrite + NADP+ + H2O <=> Nitrate + NADPH + H+ (R00796, EC 1.7.1.2, 1.7.1.3). Catalysed by nitrate reductase (NAD(P)H): LOC145586970, LOC145614665, LOC145639794.
(2) Nitrite <=> Ammonia. Reaction R00790 or R00787 or R00789.

Reaction sequence 9
(1) Phosphoenolpyruvate + CO2 <=> Oxaloacetate. Orthophosphate + Oxaloacetate <=> H2O + Phosphoenolpyruvate + CO2 (R00345, EC 4.1.1.31). Catalysed by phosphoenolpyruvate carboxylase: LOC145558244 (145558244), LOC145558559 (145558559), LOC145563648 (145563648), LOC145574797 (145574797), LOC145589572 (145589572), LOC145601246 (145601246), LOC145606154 (145606154), LOC145620376 (145620376), LOC145629218 (145629218).
(2) Oxaloacetate <=> (S)-Malate. (S)-Malate + NAD+ <=> Oxaloacetate + NADH + H+ (R00342, EC 1.1.1.37). Catalysed by malate dehydrogenase: LOC145559183 (145559183), LOC145562221 (145562221), LOC145574810 (145574810), LOC145601000 (145601000), LOC145603735 (145603735), LOC145629230 (145629230), LOC145636119 (145636119).

Reaction sequence 10 (genes listed for only part of it)
(1) Ethanolamine <=> Ethanolamine phosphate. ATP + Ethanolamine <=> ADP + Ethanolamine phosphate (R01468, EC 2.7.1.82). Catalysed by choline/ethanolamine kinase: LOC145586085 (145586085), LOC145586398 (145586398), LOC145593687 (145593687), LOC145613418 (145613418), LOC145639113 (145639113), LOC145641641 (145641641).
(2) Ethanolamine phosphate <=> CDP-ethanolamine. CTP + Ethanolamine phosphate <=> Diphosphate + CDP-ethanolamine (R02038, EC 2.7.7.14). Catalysed by ethanolamine-phosphate cytidylyltransferase: LOC145572061 (145572061), LOC145578676 (145578676), LOC145611838 (145611838), LOC145616117 (145616117), LOC145617552 (145617552), LOC145635508 (145635508).
(3) CDP-ethanolamine <=> Phosphatidylethanolamine. Reaction R02057.

Reaction sequence 11
(1) L-Fucose <=> L-Fucose 1-phosphate. ATP + L-Fucose <=> ADP + L-Fucose 1-phosphate (R03161, EC 2.7.1.52). Catalysed by fucokinase / fucose-1-phosphate guanylyltransferase: LOC145586878 (145586878), LOC145613523 (145613523), LOC145639680 (145639680).
(2) L-Fucose 1-phosphate <=> GDP-L-fucose. GTP + L-Fucose 1-phosphate <=> Diphosphate + GDP-L-fucose (R01951, EC 2.7.7.30). Catalysed by fucokinase / fucose-1-phosphate guanylyltransferase: LOC145586878, LOC145613523, LOC145639680.

Reaction sequence 12 (genes listed for only part of it)
(1) Acetyl-CoA + Oxaloacetate <=> Citrate. Reaction R00351.
(2) Citrate <=> Isocitrate. Citrate <=> cis-Aconitate + H2O (R01325, EC 4.2.1.3). Catalysed by aconitate hydratase: LOC145570535 (145570535), LOC145570537 (145570537), LOC145616537 (145616537), LOC145617779 (145617779), LOC145623844 (145623844), LOC145623846 (145623846). Then: Isocitrate <=> cis-Aconitate + H2O (R01900, EC 4.2.1.3). Catalysed by aconitate hydratase: LOC145570535, LOC145570537, LOC145616537, LOC145617779, LOC145623844, LOC145623846. Alternatively: Citrate <=> Isocitrate (R01324, EC 4.2.1.3). Catalysed by aconitate hydratase: LOC145570535, LOC145570537, LOC145616537, LOC145617779, LOC145623844, LOC145623846.
(3) Isocitrate <=> 2-Oxoglutarate. Isocitrate + NAD+ <=> 2-Oxoglutarate + CO2 + NADH + H+ (R00709, EC 1.1.1.41). Catalysed by isocitrate dehydrogenase (NAD+): LOC145559148 (145559148), LOC145562483 (145562483), LOC145570514 (145570514), LOC145588410 (145588410), LOC145601121 (145601121), LOC145617209 (145617209), LOC145619190 (145619190), LOC145623901 (145623901), LOC145642652 (145642652).
(4) 2-Oxoglutarate + Enzyme N6-(lipoyl)lysine => [Dihydrolipoyllysine-residue succinyltransferase] S-succinyldihydrolipoyllysine. 2-Oxoglutarate + Thiamin diphosphate <=> 3-Carboxy-1-hydroxypropyl-ThPP + CO2 (R00621, EC 1.2.4.2). Catalysed by 2-oxoglutarate dehydrogenase E1 component: LOC145558834 (145558834), LOC145560404 (145560404), LOC145562128 (145562128), LOC145589841 (145589841), LOC145600926 (145600926), LOC145619141 (145619141). Then: 3-Carboxy-1-hydroxypropyl-ThPP + Enzyme N6-(lipoyl)lysine <=> [Dihydrolipoyllysine-residue succinyltransferase] S-succinyldihydrolipoyllysine + Thiamin diphosphate (R03316, EC 1.2.4.2). Catalysed by 2-oxoglutarate dehydrogenase E1 component: LOC145558834, LOC145560404, LOC145562128, LOC145589841, LOC145600926, LOC145619141. Alternatively: 2-Oxoglutarate + Enzyme N6-(lipoyl)lysine <=> [Dihydrolipoyllysine-residue succinyltransferase] S-succinyldihydrolipoyllysine + CO2 (R01700, EC 1.2.4.2). Catalysed by 2-oxoglutarate dehydrogenase E1 component: LOC145558834, LOC145560404, LOC145562128, LOC145589841, LOC145600926, LOC145619141.
(5) [Dihydrolipoyllysine-residue succinyltransferase] S-succinyldihydrolipoyllysine => Succinyl-CoA + Enzyme N6-(dihydrolipoyl)lysine. Reaction R02570.
(6) Enzyme N6-(dihydrolipoyl)lysine <=> Enzyme N6-(lipoyl)lysine. Enzyme N6-(dihydrolipoyl)lysine + NAD+ <=> Enzyme N6-(lipoyl)lysine + NADH + H+ (R07618, EC 1.8.1.4). Catalysed by dihydrolipoyl dehydrogenase: LOC145564534 (145564534), LOC145582990 (145582990), LOC145606847 (145606847), LOC145629983 (145629983), LOC145631963 (145631963).
(7) Succinyl-CoA <=> Succinate. GTP + Succinate + CoA <=> GDP + Orthophosphate + Succinyl-CoA (R00432, EC 6.2.1.4). Catalysed by succinyl-CoA synthetase alpha subunit: LOC145558203 (145558203), LOC145587317 (145587317), LOC145619307 (145619307); succinyl-CoA synthetase beta subunit: LOC145561853 (145561853), LOC145562048 (145562048), LOC145600927 (145600927). Alternatively: ITP + Succinate + CoA <=> IDP + Orthophosphate + Succinyl-CoA (R00727, EC 6.2.1.4). Catalysed by succinyl-CoA synthetase alpha subunit: LOC145558203, LOC145587317, LOC145619307; succinyl-CoA synthetase beta subunit: LOC145561853, LOC145562048, LOC145600927.
(8) Succinate <=> Fumarate. Reaction R02164.
(9) Fumarate <=> (S)-Malate. (S)-Malate <=> Fumarate + H2O (R01082, EC 4.2.1.2). Catalysed by fumarate hydratase, class II: LOC145572092 (145572092), LOC145616412 (145616412), LOC145624117 (145624117).
(10) (S)-Malate <=> Oxaloacetate. Reaction R00342 (LOC145559183, LOC145562221, LOC145574810, LOC145601000, LOC145603735, LOC145629230, LOC145636119), as in step 2 of reaction sequence 9.

Reaction sequence 13 (genes listed for only part of it)
(1) L-Aspartate <=> 4-Phospho-L-aspartate. ATP + L-Aspartate <=> ADP + 4-Phospho-L-aspartate (R00480, EC 2.7.2.4). Catalysed by bifunctional aspartokinase / homoserine dehydrogenase 1: LOC145562640 (145562640), LOC145608027 (145608027), LOC145631684 (145631684).
(2) 4-Phospho-L-aspartate <=> L-Aspartate 4-semialdehyde. Reaction R02291.
(3) L-Aspartate 4-semialdehyde <=> (2S,4S)-4-Hydroxy-2,3,4,5-tetrahydrodipicolinate. Reaction R10147.
(4) (2S,4S)-4-Hydroxy-2,3,4,5-tetrahydrodipicolinate <=> 2,3,4,5-Tetrahydrodipicolinate. 2,3,4,5-Tetrahydrodipicolinate + NAD+ + H2O <=> (2S,4S)-4-Hydroxy-2,3,4,5-tetrahydrodipicolinate + NADH + H+ (R04198, EC 1.17.1.8). Catalysed by 4-hydroxy-tetrahydrodipicolinate reductase: LOC145564603 (145564603), LOC145590655 (145590655), LOC145598456 (145598456), LOC145609666 (145609666), LOC145629922 (145629922). Alternatively: 2,3,4,5-Tetrahydrodipicolinate + NADP+ + H2O <=> (2S,4S)-4-Hydroxy-2,3,4,5-tetrahydrodipicolinate + NADPH + H+ (R04199, EC 1.17.1.8). Catalysed by 4-hydroxy-tetrahydrodipicolinate reductase: LOC145564603, LOC145590655, LOC145598456, LOC145609666, LOC145629922.
(5) 2,3,4,5-Tetrahydrodipicolinate <=> LL-2,6-Diaminoheptanedioate. LL-2,6-Diaminoheptanedioate + 2-Oxoglutarate <=> 2,3,4,5-Tetrahydrodipicolinate + L-Glutamate + H2O (R07613, EC 2.6.1.83). Catalysed by LL-diaminopimelate aminotransferase: LOC145630609 (145630609).
(6) LL-2,6-Diaminoheptanedioate <=> meso-2,6-Diaminoheptanedioate (R02735, EC 5.1.1.7). Catalysed by diaminopimelate epimerase: LOC145563825 (145563825), LOC145586051 (145586051), LOC145595500 (145595500), LOC145641678 (145641678).
(7) meso-2,6-Diaminoheptanedioate <=> L-Lysine. Reaction R00451.

Reaction sequence 14 (genes listed for only part of it)
(1) L-Aspartate <=> 4-Phospho-L-aspartate. Reaction R00480 (LOC145562640, LOC145608027, LOC145631684), as in step 1 of reaction sequence 13.
(2) 4-Phospho-L-aspartate <=> L-Aspartate 4-semialdehyde. Reaction R02291.
(3) L-Aspartate 4-semialdehyde <=> L-Homoserine. L-Homoserine + NAD+ <=> L-Aspartate 4-semialdehyde + NADH + H+ (R01773, EC 1.1.1.3). Catalysed by bifunctional aspartokinase / homoserine dehydrogenase 1: LOC145562640, LOC145608027, LOC145631684. Alternatively: L-Homoserine + NADP+ <=> L-Aspartate 4-semialdehyde + NADPH + H+ (R01775, EC 1.1.1.3). Catalysed by bifunctional aspartokinase / homoserine dehydrogenase 1: LOC145562640, LOC145608027, LOC145631684.
(4) L-Homoserine <=> O-Succinyl-L-homoserine. Reaction R01777.
(5) O-Succinyl-L-homoserine <=> L-Cystathionine. Reaction R03260.
(6) From the product of step 3: L-Homoserine <=> O-Phospho-L-homoserine. Reaction R01771.
(7) O-Phospho-L-homoserine <=> L-Cystathionine. Reaction R13363.
(8) L-Cystathionine <=> L-Homocysteine. L-Cystathionine + H2O <=> L-Homocysteine + Ammonia + Pyruvate (R01286, EC 4.4.1.13). Catalysed by cysteine-S-conjugate beta-lyase: LOC145583276 (145583276), LOC145607740 (145607740), LOC145632313 (145632313).
(9) L-Homocysteine <=> L-Methionine. 5-Methyltetrahydropteroyltri-L-glutamate + L-Homocysteine <=> Tetrahydropteroyltri-L-glutamate + L-Methionine (R04405, EC 2.1.1.14). Catalysed by 5-methyltetrahydropteroyltriglutamate--homocysteine methyltransferase: LOC145567548 (145567548), LOC145570109 (145570109), LOC145597247 (145597247), LOC145597569 (145597569), LOC145618561 (145618561), LOC145624684 (145624684).

Reaction sequence 15 (genes listed for only part of it)
(1) Phosphoenolpyruvate <=> Oxaloacetate. Reaction R00345 (LOC145558244, LOC145558559, LOC145563648, LOC145574797, LOC145589572, LOC145601246, LOC145606154, LOC145620376, LOC145629218), as in step 1 of reaction sequence 9.
(2) Oxaloacetate <=> L-Aspartate. L-Aspartate + 2-Oxoglutarate <=> Oxaloacetate + L-Glutamate (R00355, EC 2.6.1.1). Catalysed by aspartate aminotransferase, mitochondrial: LOC145559873 (145559873), LOC145587803 (145587803), LOC145620798 (145620798).
(3) L-Aspartate <=> Oxaloacetate. Reaction R00355 (LOC145559873, LOC145587803, LOC145620798), as in step 2 of reaction sequence 15.
(4) Oxaloacetate <=> (S)-Malate. Reaction R00342 (LOC145559183, LOC145562221, LOC145574810, LOC145601000, LOC145603735, LOC145629230, LOC145636119), as in step 2 of reaction sequence 9.
(5) (S)-Malate <=> Pyruvate. Reaction R00214.
(6) Pyruvate <=> L-Alanine. Reaction R00258.
(7) L-Alanine <=> Pyruvate. Reaction R00258.
(8) Pyruvate <=> Phosphoenolpyruvate. ATP + Pyruvate + Orthophosphate <=> AMP + Phosphoenolpyruvate + Diphosphate (R00206, EC 2.7.9.1). Catalysed by pyruvate, orthophosphate dikinase: LOC145586289 (145586289), LOC145613055 (145613055), LOC145638989 (145638989).

Reaction sequence 16 (genes listed for only part of it)
(1) L-Glutamate <=> N-Acetyl-L-glutamate. Reaction R00259.
(2) N-Acetyl-L-glutamate <=> N-Acetyl-L-glutamate 5-phosphate. ATP + N-Acetyl-L-glutamate <=> ADP + N-Acetyl-L-glutamate 5-phosphate (R02649, EC 2.7.2.8). Catalysed by acetylglutamate kinase: LOC145586780 (145586780).
(3) N-Acetyl-L-glutamate 5-phosphate <=> N-Acetyl-L-glutamate 5-semialdehyde. N-Acetyl-L-glutamate 5-semialdehyde + Orthophosphate + NADP+ <=> N-Acetyl-L-glutamate 5-phosphate + NADPH + H+ (R03443, EC 1.2.1.38). Catalysed by N-acetyl-gamma-glutamyl-phosphate reductase: LOC145582187 (145582187), LOC145609461 (145609461), LOC145630770 (145630770).
(4) N-Acetyl-L-glutamate 5-semialdehyde <=> N-Acetylornithine. Reaction R02283.
(5) N-Acetylornithine <=> L-Ornithine. N-Acetylornithine + H2O <=> Acetate + L-Ornithine (R00669, EC 3.5.1.16). Catalysed by acetylornithine deacetylase: LOC145593876 (145593876).

Reaction sequence 17 (genes listed for only part of it)
(1) Glycine + Lipoylprotein <=> [Protein]-S8-aminomethyldihydrolipoyllysine + CO2. Reaction R03425.
(2) [Protein]-S8-aminomethyldihydrolipoyllysine + Tetrahydrofolate <=> Dihydrolipoylprotein + 5,10-Methylenetetrahydrofolate + Ammonia (R04125, EC 2.1.2.10). Catalysed by glycine cleavage system T protein (aminomethyltransferase): LOC145591130 (145591130), LOC145594929 (145594929), LOC145642445 (145642445).
(3) Dihydrolipoylprotein <=> Lipoylprotein. Dihydrolipoylprotein + NAD+ <=> Lipoylprotein + NADH + H+ (R03815, EC 1.8.1.4). Catalysed by dihydrolipoyl dehydrogenase: LOC145564534, LOC145582990, LOC145606847, LOC145629983, LOC145631963.
(4) From the substrate of step 2: Glycine + Tetrahydrofolate <=> Ammonia + 5,10-Methylenetetrahydrofolate. Glycine + Tetrahydrofolate + NAD+ <=> 5,10-Methylenetetrahydrofolate + Ammonia + CO2 + NADH + H+ (R01221, EC 1.4.1.27). Catalysed by dihydrolipoyl dehydrogenase: LOC145564534, LOC145582990, LOC145606847, LOC145629983, LOC145631963; glycine cleavage system T protein (aminomethyltransferase): LOC145591130, LOC145594929, LOC145642445.

Reaction sequence 18 (genes listed for only part of it)
(1) 3-Phospho-D-glycerate <=> 3-Phosphonooxypyruvate. 3-Phospho-D-glycerate + NAD+ <=> 3-Phosphonooxypyruvate + NADH + H+ (R01513, EC 1.1.1.95). Catalysed by D-3-phosphoglycerate dehydrogenase / 2-oxoglutarate reductase: LOC145589920 (145589920).
(2) 3-Phosphonooxypyruvate <=> O-Phospho-L-serine. Reaction R04173.
(3) O-Phospho-L-serine <=> L-Serine. O-Phospho-L-serine + H2O <=> L-Serine + Orthophosphate (R00582, EC 3.1.3.3). Catalysed by phosphoserine phosphatase: LOC145568508 (145568508), LOC145597965 (145597965), LOC145601165 (145601165), LOC145601198 (145601198), LOC145601214 (145601214).

Reaction sequence 19 (genes listed for only part of it)
(1) L-Methionine <=> S-Adenosyl-L-methionine. Orthophosphate + Diphosphate + S-Adenosyl-L-methionine <=> ATP + L-Methionine + H2O (R00177, EC 2.5.1.6). Catalysed by S-adenosylmethionine synthetase: LOC145567049 (145567049), LOC145597400 (145597400), LOC145605438 (145605438), LOC145628648 (145628648).
(2) S-Adenosyl-L-methionine <=> 1-Aminocyclopropane-1-carboxylate. S-Adenosyl-L-methionine <=> 1-Aminocyclopropane-1-carboxylate + 5'-Methylthioadenosine (R00179, EC 4.4.1.14). Catalysed by 1-aminocyclopropane-1-carboxylate synthase: LOC145578945 (145578945), LOC145610536 (145610536), LOC145635927 (145635927).
(3) 1-Aminocyclopropane-1-carboxylate <=> Ethylene. Reaction R07214.

Reaction sequence 20 (genes listed for only part of it)
(1) 1D-myo-Inositol 1,3,4-trisphosphate <=> 1D-myo-Inositol 1,3,4,6-tetrakisphosphate. ATP + 1D-myo-Inositol 1,3,4-trisphosphate <=> ADP + 1D-myo-Inositol 1,3,4,6-tetrakisphosphate (R03429, EC 2.7.1.159). Catalysed by inositol-1,3,4-trisphosphate 5/6-kinase / inositol-tetrakisphosphate 1-kinase: LOC145559209 (145559209), LOC145564204 (145564204), LOC145569399 (145569399), LOC145590147 (145590147), LOC145590856 (145590856), LOC145602837 (145602837), LOC145609082 (145609082), LOC145613408 (145613408), LOC145619364 (145619364), LOC145630258 (145630258), LOC145640170 (145640170), LOC145640933 (145640933).
(2) 1D-myo-Inositol 1,3,4,6-tetrakisphosphate <=> 1D-myo-Inositol 1,3,4,5,6-pentakisphosphate. ATP + 1D-myo-Inositol 1,3,4,6-tetrakisphosphate <=> ADP + 1D-myo-Inositol 1,3,4,5,6-pentakisphosphate (R03478, EC 2.7.1.140). Catalysed by inositol-polyphosphate multikinase: LOC145572010 (145572010), LOC145584591 (145584591).
(3) 1D-myo-Inositol 1,3,4,5,6-pentakisphosphate <=> Phytic acid. Reaction R05202.

Reaction sequence 21 (genes listed for only part of it)
(1) Naringenin <=> Dihydrokaempferol. Naringenin + 2-Oxoglutarate + Oxygen <=> Dihydrokaempferol + Succinate + CO2 (R02444, EC 1.14.11.9). Catalysed by naringenin 3-dioxygenase: LOC145560471 (145560471), LOC145563363 (145563363), LOC145600904 (145600904).
(2) Dihydrokaempferol <=> cis-3,4-Leucopelargonidin. cis-3,4-Leucopelargonidin + NADP+ <=> Dihydrokaempferol + NADPH + H+ (R03123, EC 1.1.1.219). Catalysed by bifunctional dihydroflavonol 4-reductase/flavanone 4-reductase: LOC145585505 (145585505), LOC145615572 (145615572), LOC145638349 (145638349).
(3) cis-3,4-Leucopelargonidin <=> Pelargonidin. Reaction R04276.

Reaction sequence 22 (genes listed for only part of it)
(1) beta-D-Glucose 6-phosphate <=> D-Glucono-1,5-lactone 6-phosphate. Reaction R02736 or R10907.
(2) D-Glucono-1,5-lactone 6-phosphate <=> 6-Phospho-D-gluconate. Reaction R02035.
(3) 6-Phospho-D-gluconate <=> D-Ribulose 5-phosphate. 6-Phospho-D-gluconate + NADP+ <=> D-Ribulose 5-phosphate + CO2 + NADPH + H+ (R01528, EC 1.1.1.44). Catalysed by 6-phosphogluconate dehydrogenase: LOC145558485 (145558485), LOC145562262 (145562262), LOC145567754 (145567754), LOC145592242 (145592242), LOC145598039 (145598039), LOC145601102 (145601102). Alternatively: 6-Phospho-D-gluconate + NAD+ <=> D-Ribulose 5-phosphate + CO2 + NADH + H+ (R10221, EC 1.1.1.343). Catalysed by 6-phosphogluconate dehydrogenase: LOC145558485, LOC145562262, LOC145567754, LOC145592242, LOC145598039, LOC145601102.

Reaction sequence 23 (genes listed for only part of it)
(1) L-Glutamate <=> L-Glutamyl 5-phosphate. ATP + L-Glutamate <=> ADP + L-Glutamyl 5-phosphate (R00239, EC 2.7.2.11). Catalysed by delta-1-pyrroline-5-carboxylate synthetase: LOC145591192 (145591192), LOC145595104 (145595104).
(2) L-Glutamyl 5-phosphate <=> L-Glutamate 5-semialdehyde. L-Glutamate 5-semialdehyde + Orthophosphate + NADP+ <=> L-Glutamyl 5-phosphate + NADPH + H+ (R03313, EC 1.2.1.41). Catalysed by delta-1-pyrroline-5-carboxylate synthetase: LOC145591192, LOC145595104.
(3) L-Glutamate 5-semialdehyde <=> (S)-1-Pyrroline-5-carboxylate. L-Glutamate 5-semialdehyde <=> (S)-1-Pyrroline-5-carboxylate + H2O (R03314). Non-enzymatic.
(4) (S)-1-Pyrroline-5-carboxylate <=> L-Proline. Reaction R01251.

Reaction sequence 24 (genes listed for only part of it)
(1) D-Galactose <=> alpha-D-Galactose (R10619, EC 5.1.3.3). Catalysed by aldose 1-epimerase: LOC145568225 (145568225), LOC145584823 (145584823), LOC145590823 (145590823), LOC145595407 (145595407), LOC145597842 (145597842), LOC145641805 (145641805).
(2) alpha-D-Galactose <=> alpha-D-Galactose 1-phosphate. Reaction R01092.
(3) alpha-D-Galactose 1-phosphate + UDP-glucose <=> UDP-alpha-D-galactose + D-Glucose 1-phosphate. Reaction R00955.
(4) UDP-alpha-D-galactose <=> UDP-glucose. UDP-glucose <=> UDP-alpha-D-galactose (R00291, EC 5.1.3.2). Catalysed by UDP-glucose 4-epimerase: LOC145569101 (145569101), LOC145569216 (145569216), LOC145579073 (145579073), LOC145582342 (145582342), LOC145597454 (145597454), LOC145597607 (145597607).

Reaction sequence 25 (genes listed for only part of it)
(1) Pectin <=> Pectate. Pectin + n H2O <=> n Methanol + Pectate (R02362, EC 3.1.1.11). Catalysed by pectinesterase: LOC145556019 (145556019), LOC145556114 (145556114), LOC145560244 (145560244), LOC145561783 (145561783), LOC145564135 (145564135), LOC145564139 (145564139), LOC145570188 (145570188), LOC145570391 (145570391), LOC145572102 (145572102), LOC145574488 (145574488), LOC145574997 (145574997), LOC145576847 (145576847), LOC145578644 (145578644), LOC145579989 (145579989), LOC145580001 (145580001), LOC145581104 (145581104), LOC145583099 (145583099), LOC145584031 (145584031), LOC145584375 (145584375), LOC145584423 (145584423), LOC145584635 (145584635), LOC145585053 (145585053), LOC145585489 (145585489), LOC145585601 (145585601), LOC145586214 (145586214), LOC145588146 (145588146), LOC145591827 (145591827), LOC145591919 (145591919), LOC145593617 (145593617), LOC145595501 (145595501), LOC145599037 (145599037), LOC145600938 (145600938), LOC145603541 (145603541), LOC145603835 (145603835), LOC145604451 (145604451), LOC145605352 (145605352), LOC145607034 (145607034), LOC145607036 (145607036), LOC145609262 (145609262), LOC145609419 (145609419), LOC145609698 (145609698), LOC145611561 (145611561), LOC145612124 (145612124), LOC145613573 (145613573), LOC145613576 (145613576), LOC145615056 (145615056), LOC145615329 (145615329), LOC145615530 (145615530), LOC145615674 (145615674), LOC145616581 (145616581), LOC145617563 (145617563), LOC145617632 (145617632), LOC145620038 (145620038), LOC145624106 (145624106), LOC145624355 (145624355), LOC145626543 (145626543), LOC145627302 (145627302), LOC145628299 (145628299), LOC145630317 (145630317), LOC145630488 (145630488), LOC145630763 (145630763), LOC145631781 (145631781), LOC145634223 (145634223), LOC145635795 (145635795), LOC145638329 (145638329), LOC145638330 (145638330), LOC145638458 (145638458), LOC145638462 (145638462), LOC145641784 (145641784).
(2) Pectate <=> Digalacturonate. Reaction R02360.
(3) Digalacturonate <=> D-Galacturonate. Digalacturonate + H2O <=> 2 D-Galacturonate (R07413, EC 3.2.1.67). Catalysed by galacturan 1,4-alpha-galacturonidase: LOC145558994 (145558994), LOC145570939 (145570939), LOC145570940 (145570940), LOC145575793 (145575793), LOC145575794 (145575794), LOC145581724 (145581724), LOC145584312 (145584312), LOC145585333 (145585333), LOC145589189 (145589189), LOC145601692 (145601692), LOC145604442 (145604442), LOC145604443 (145604443), LOC145607037 (145607037), LOC145613106 (145613106), LOC145613624 (145613624), LOC145613625 (145613625), LOC145613626 (145613626), LOC145615540 (145615540), LOC145615550 (145615550), LOC145616813 (145616813), LOC145618132 (145618132), LOC145620731 (145620731), LOC145628293 (145628293), LOC145628294 (145628294), LOC145632918 (145632918), LOC145638190 (145638190), LOC145640431 (145640431), LOC145640565 (145640565), LOC145640566 (145640566).

Reaction sequence 26 (genes listed for only part of it)
(1) sn-Glycerol 3-phosphate <=> 1-Acyl-sn-glycerol 3-phosphate. Reaction R00851.
(2) 1-Acyl-sn-glycerol 3-phosphate <=> Phosphatidate. Phosphatidate + CoA <=> 1-Acyl-sn-glycerol 3-phosphate + Acyl-CoA (R02241, EC 2.3.1.51). Catalysed by lysocardiolipin and lysophospholipid acyltransferase: LOC145560217 (145560217), LOC145584998 (145584998), LOC145588112 (145588112), LOC145614679 (145614679), LOC145620425 (145620425), LOC145637845 (145637845); lysophosphatidic acid acyltransferase / lysophosphatidylinositol acyltransferase: LOC145575874 (145575874), LOC145582360 (145582360), LOC145604793 (145604793), LOC145606704 (145606704), LOC145626273 (145626273), LOC145632231 (145632231).
(3) Phosphatidate <=> 1,2-Diacyl-sn-glycerol. Phosphatidate + H2O <=> 1,2-Diacyl-sn-glycerol + Orthophosphate (R02239, EC 3.1.3.4). Catalysed by phosphatidate phosphatase LPIN: LOC145570449 (145570449), LOC145586341 (145586341), LOC145613528 (145613528), LOC145616461 (145616461), LOC145623988 (145623988), LOC145639053 (145639053).
(4) 1,2-Diacyl-sn-glycerol <=> Triacylglycerol. Reaction R02251.

Reaction sequence 27 (genes listed for only part of it)
(1) Choline <=> Choline phosphate. ATP + Choline <=> ADP + Choline phosphate (R01021, EC 2.7.1.32). Catalysed by choline/ethanolamine kinase: LOC145586085, LOC145586398, LOC145593687, LOC145613418, LOC145639113, LOC145641641.
(2) Choline phosphate <=> CDP-choline. CTP + Choline phosphate <=> Diphosphate + CDP-choline (R01890, EC 2.7.7.15). Catalysed by choline-phosphate cytidylyltransferase: LOC145561799 (145561799), LOC145562054 (145562054), LOC145601043 (145601043).
(3) CDP-choline <=> Phosphatidylcholine. Reaction R01321.

Reaction sequence 28
(1) p-Coumaroyl-CoA <=> Isoliquiritigenin. p-Coumaroyl-CoA + 3 Malonyl-CoA + NADPH + H+ <=> Isoliquiritigenin + 4 CoA + 3 CO2 + NADP+ + H2O (R06568, EC 2.3.1.170). Catalysed by chalcone synthase: LOC145555663, LOC145559351, LOC145559352, LOC145563956, LOC145563957, LOC145564048, LOC145565230, LOC145565343, LOC145566294, LOC145576101, LOC145576297, LOC145576397, LOC145581471, LOC145584718, LOC145585604, LOC145587337, LOC145587342, LOC145595644, LOC145600145, LOC145600687, LOC145600854, LOC145600948, LOC145601490, LOC145602340, LOC145603147, LOC145613420, LOC145620694, LOC145620792, LOC145628577, LOC145634709, LOC145638456, LOC145642878.
(2) Isoliquiritigenin <=> Liquiritigenin (R06556, EC 5.5.1.6). Catalysed by chalcone isomerase: LOC145576843, LOC145576844, LOC145584727, LOC145595660, LOC145604592, LOC145605066, LOC145627298, LOC145629354, LOC145641608.

Reaction sequence 29 (genes listed for only part of it)
(1) Lycopene <=> delta-Carotene. Reaction R06963.
(2) delta-Carotene <=> alpha-Carotene (R06962, EC 5.5.1.19). Catalysed by lycopene beta-cyclase: LOC145583274, LOC145607975, LOC145632302.
(3) alpha-Carotene <=> Zeinoxanthin. alpha-Carotene + 2 Reduced ferredoxin + H+ + Oxygen <=> Zeinoxanthin + 2 Oxidized ferredoxin + H2O (R07530, EC 1.14.15.24). Catalysed by beta-carotene 3-hydroxylase: LOC145562756, LOC145606789, LOC145631544.
(4) Zeinoxanthin <=> Lutein. Reaction R07531.

Further reactions
  Acetyl-[acyl-carrier protein] + Malonyl-[acyl-carrier protein] <=> Acetoacetyl-[acp]. Acetyl-[acyl-carrier protein] + Malonyl-[acyl-carrier protein] <=> Acetoacetyl-[acp] + CO2 + Acyl-carrier protein (R04355, EC 2.3.1.179). Catalysed by 3-oxoacyl-[acyl-carrier-protein] synthase II: LOC145559407 (145559407), LOC145580014 (145580014), LOC145580224 (145580224), LOC145587397 (145587397), LOC145610304 (145610304), LOC145612549 (145612549), LOC145621608 (145621608), LOC145636128 (145636128).
  But-2-enoyl-[acyl-carrier protein] <=> Butyryl-[acp]. Butyryl-[acp] + NADP+ <=> But-2-enoyl-[acyl-carrier protein] + NADPH + H+ (R04430, EC 1.3.1.-). Catalysed by mitochondrial enoyl-[acyl-carrier protein] reductase / trans-2-enoyl-CoA reductase: LOC145617374 (145617374), LOC145624493 (145624493).
  Butyryl-[acp] + Malonyl-[acyl-carrier protein] <=> 3-Oxohexanoyl-[acp]. Butyryl-[acp] + Malonyl-[acyl-carrier protein] <=> 3-Oxohexanoyl-[acp] + CO2 + Acyl-carrier protein (R04952, EC 2.3.1.179). Catalysed by 3-oxoacyl-[acyl-carrier-protein] synthase II: LOC145559407, LOC145580014, LOC145580224, LOC145587397, LOC145610304, LOC145612549, LOC145621608, LOC145636128.
  trans-Hex-2-enoyl-[acp] <=> Hexanoyl-[acp]. Hexanoyl-[acp] + NADP+ <=> trans-Hex-2-enoyl-[acp] + NADPH + H+ (R04956, EC 1.3.1.-). Catalysed by mitochondrial enoyl-[acyl-carrier protein] reductase / trans-2-enoyl-CoA reductase: LOC145617374, LOC145624493.
  Hexanoyl-[acp] + Malonyl-[acyl-carrier protein] <=> 3-Oxooctanoyl-[acp]. Hexanoyl-[acp] + Malonyl-[acyl-carrier protein] <=> 3-Oxooctanoyl-[acp] + CO2 + Acyl-carrier protein (R04957, EC 2.3.1.179). Catalysed by 3-oxoacyl-[acyl-carrier-protein] synthase II: LOC145559407, LOC145580014, LOC145580224, LOC145587397, LOC145610304, LOC145612549, LOC145621608, LOC145636128.
  trans-Oct-2-enoyl-[acp] <=> Octanoyl-[acp]. Octanoyl-[acp] + NADP+ <=> trans-Oct-2-enoyl-[acp] + NADPH + H+ (R04959, EC 1.3.1.-). Catalysed by mitochondrial enoyl-[acyl-carrier protein] reductase / trans-2-enoyl-CoA reductase: LOC145617374, LOC145624493.
  Octanoyl-[acp] + Malonyl-[acyl-carrier protein] <=> 3-Oxodecanoyl-[acp]. Octanoyl-[acp] + Malonyl-[acyl-carrier protein] <=> 3-Oxodecanoyl-[acp] + CO2 + Acyl-carrier protein (R04960, EC 2.3.1.179). Catalysed by 3-oxoacyl-[acyl-carrier-protein] synthase II: LOC145559407, LOC145580014, LOC145580224, LOC145587397, LOC145610304, LOC145612549, LOC145621608, LOC145636128.
  trans-Dec-2-enoyl-[acp] <=> Decanoyl-[acp]. Decanoyl-[acp] + NADP+ <=> trans-Dec-2-enoyl-[acp] + NADPH + H+ (R04962, EC 1.3.1.-). Catalysed by mitochondrial enoyl-[acyl-carrier protein] reductase / trans-2-enoyl-CoA reductase: LOC145617374, LOC145624493.
  Decanoyl-[acp] + Malonyl-[acyl-carrier protein] <=> 3-Oxododecanoyl-[acp]. Decanoyl-[acp] + Malonyl-[acyl-carrier protein] <=> 3-Oxododecanoyl-[acp] + CO2 + Acyl-carrier protein (R04963, EC 2.3.1.179). Catalysed by 3-oxoacyl-[acyl-carrier-protein] synthase II: LOC145559407, LOC145580014, LOC145580224, LOC145587397, LOC145610304, LOC145612549, LOC145621608, LOC145636128.

This pathway is Metabolic pathways - Chenopodium album (lamb's quarters).
KEGG pathway calb01100
Class: Pathway map
